Organism: Rattus norvegicus
Category: Metabolic

## Description
A triglyceride (TG, triacylglycerol, TAG, or triacylglyceride) is an ester derived from glycerol and three fatty acids. Triglycerides are the main constituents of body fat in humans and other animals, as well as vegetable fat. They are also present in the blood to enable the bidirectional transference of adipose fat and blood glucose from the liver, and are a major component of human skin oils (Wikipedia). De novo biosynthesis of triglycerides is also known as the phosphatidic acid pathway, and it is mainly associated with the liver and adipose tissue. All membrane-localized enzymes are coloured dark green in the image. First, dihydroxyacetone phosphate (or glycerone phosphate) from glycolysis is used by the cytosolic enzyme glycerol-3-phosphate dehydrogenase [NAD(+)] to synthesize sn-glycerol 3-phosphate. Second, the mitochondrial outer membrane enzyme glycerol-3-phosphate acyltransferase esterifies an acyl-group to the sn-1 position of sn-glycerol 3-phosphate to form 1-acyl-sn-glycerol 3-phosphate (lysophosphatidic acid or LPA). The next three steps are localized to the endoplasmic reticulum membrane. The enzyme 1-acyl-sn-glycerol-3-phosphate acyltransferase converts LPA into phosphatidic acid (1,2-diacyl-sn-glycerol 3-phosphate) by esterifying an acyl-group to the sn-2 position of the glycerol backbone. Next, magnesium-dependent phosphatidate phosphatase catalyzes the conversion of phosphatidic acid into diacylglycerol. Last, the enzyme diacylglycerol O-acyltransferase synthesizes triacylglycerol from diacylglycerol and a fatty acyl-CoA.

## Steps
1. NADH + Dihydroxyacetone phosphate + Hydrogen Ion => NAD + Glycerol 3-phosphate; catalysed by Glycerol-3-phosphate dehydrogenase [NAD(+)], cytoplasmic (Gpd1l)
2. Heneicosanoyl-CoA + Glycerol 3-phosphate => Coenzyme A + LPA(21:0/0:0); catalysed by Glycerol-3-phosphate acyltransferase 2, mitochondrial (Gpat2)
3. Transport: LPA(21:0/0:0) [Mitochondrial Outer Membrane] => LPA(21:0/0:0) [Endoplasmic Reticulum Membrane]
4. LPA(21:0/0:0) + Palmityl-CoA => Coenzyme A + PA(21:0/16:0); catalysed by 1-acylglycerol-3-phosphate O-acyltransferase 1
5. Water + PA(21:0/16:0) => DG(21:0/16:0/0:0) + Phosphate; catalysed by Lipin 2
6. DG(21:0/16:0/0:0) + Anteisopentadecanoyl-CoA => Coenzyme A + TG(21:0/16:0/a-15:0); catalysed by Diacylglycerol O-acyltransferase (Dgat1)

## Linked pathways
Glycolysis via Dihydroxyacetone phosphate

## Proteins
Glycerol-3-phosphate dehydrogenase [NAD(+)] (Gpd1l, D3ZAP9); Glycerol-3-phosphate acyltransferase 2, mitochondrial (Gpat2, D3ZI76); 1-acylglycerol-3-phosphate O-acyltransferase 1; Lipin 2; Diacylglycerol O-acyltransferase 1 (Dgat1, Q9ERM3)

## Metabolites
Anteisopentadecanoyl-CoA; Coenzyme A; DG(21:0/16:0/0:0); Dihydroxyacetone phosphate; Glycerol 3-phosphate; Heneicosanoyl-CoA; Hydrogen Ion; LPA(21:0/0:0); NAD; NADH; PA(21:0/16:0); Palmityl-CoA; Phosphate; TG(21:0/16:0/a-15:0); Water

Pathway: De Novo Triacylglycerol Biosynthesis TG(21:0/16:0/a-15:0) (SMP0105799, PW106840)